Model Exported from COBRA Toolbox (hongzhonglu/yeast_GEM_multi_omics_analysis): Phenylalanine metabolism
Organism: Saccharomyces cerevisiae S288C
4 reactions and 7 genes.

1. aldehyde dehydrogenase (2-phenylethanol, NAD)
   H+ + NADH + phenylacetaldehyde → 2-phenylethanol + NAD  (cytoplasm)
   Genes: ADH5 or SFA1 or ADH1

2. aldehyde dehydrogenase (2-phenylethanol, NAD)
   H+ + NADH + phenylacetaldehyde → 2-phenylethanol + NAD  (cytoplasm)
   Genes: ADH4 or ADH3

3. aldehyde dehydrogenase (phenylacetaldehyde, NAD)
   H2O + NAD + phenylacetaldehyde → 2 H+ + NADH + phenylacetic acid  (cytoplasm)
   Genes: ALD3 or ALD2

4. R06790
   H+ + phenylacetic acid → 4-hydroxyphenyl acetate  (cytoplasm)
   Note: metabolites observed in metabolomics data (PR #156) | MetaNetX ID curated (PR #220)

Genes: ADH5, SFA1, ADH1, ADH4, ADH3, ALD3, ALD2